A KEGG organism pathway
Organism: Labrenzia sp. THAF35 (Prokaryotes > Bacteria > Alphaproteobacteria > Labrenzia) (part 5 of 10)
The steps and any description are KEGG's general ones. This genome's genes are matched to them by orthology.

[Reaction sequence 67 (genes listed for only part of it)]
(7) 1-Hydroxy-2-methyl-2-butenyl 4-diphosphate <=> Isopentenyl diphosphate. 1-Hydroxy-2-methyl-2-butenyl 4-diphosphate + 2 Reduced ferredoxin + 2 H+ <=> Isopentenyl diphosphate + 2 Oxidized ferredoxin + H2O (R05884, EC 1.17.7.4). Catalysed by 4-hydroxy-3-methylbut-2-en-1-yl diphosphate reductase: ispH (FIU93_00640).
(8) Isopentenyl diphosphate <=> Dimethylallyl diphosphate. Reaction R01123. No gene is listed for this step.

[Reaction sequence 68 (genes listed for only part of it)]
(1) Phenylacetic acid <=> Phenylacetyl-CoA. ATP + Phenylacetic acid + CoA <=> AMP + Diphosphate + Phenylacetyl-CoA (R02539, EC 6.2.1.30). Catalysed by phenylacetate-CoA ligase: paaK (FIU93_20705).
(2) Phenylacetyl-CoA <=> 2-(1,2-Epoxy-1,2-dihydrophenyl)acetyl-CoA. Phenylacetyl-CoA + Oxygen + NADPH + H+ <=> 2-(1,2-Epoxy-1,2-dihydrophenyl)acetyl-CoA + H2O + NADP+ (R09838, EC 1.14.13.149). Catalysed by ring-1,2-phenylacetyl-CoA epoxidase subunit PaaA: paaA (FIU93_20740); ring-1,2-phenylacetyl-CoA epoxidase subunit PaaB: paaB (FIU93_20730); ring-1,2-phenylacetyl-CoA epoxidase subunit PaaC: paaC (FIU93_20725); ring-1,2-phenylacetyl-CoA epoxidase subunit PaaD: paaD (FIU93_20720); ring-1,2-phenylacetyl-CoA epoxidase subunit PaaE: paaE (FIU93_20715).
(3) 2-(1,2-Epoxy-1,2-dihydrophenyl)acetyl-CoA <=> 2-Oxepin-2(3H)-ylideneacetyl-CoA (R09837, EC 5.3.3.18). Catalysed by 2-(1,2-epoxy-1,2-dihydrophenyl)acetyl-CoA isomerase: echA3 (FIU93_11230), paaG1 (FIU93_20695).
(4) 2-Oxepin-2(3H)-ylideneacetyl-CoA <=> 3-Oxo-5,6-dehydrosuberyl-CoA semialdehyde. 2-Oxepin-2(3H)-ylideneacetyl-CoA + H2O <=> 3-Oxo-5,6-dehydrosuberyl-CoA semialdehyde (R09836, EC 3.3.2.12). Catalysed by oxepin-CoA hydrolase / 3-oxo-5,6-dehydrosuberyl-CoA semialdehyde dehydrogenase: paaZ2 (FIU93_20710).
(5) 3-Oxo-5,6-dehydrosuberyl-CoA semialdehyde <=> 3-Oxo-5,6-dehydrosuberyl-CoA. 3-Oxo-5,6-dehydrosuberyl-CoA semialdehyde + NADP+ + H2O <=> 3-Oxo-5,6-dehydrosuberyl-CoA + NADPH + H+ (R09820, EC 1.2.1.91). Catalysed by oxepin-CoA hydrolase / 3-oxo-5,6-dehydrosuberyl-CoA semialdehyde dehydrogenase: paaZ2.
(6) 3-Oxo-5,6-dehydrosuberyl-CoA <=> 5-Carboxy-2-pentenoyl-CoA. 3-Oxo-5,6-dehydrosuberyl-CoA + CoA <=> 5-Carboxy-2-pentenoyl-CoA + Acetyl-CoA (R09839, EC 2.3.1.223). Catalysed by 2-(1,2-epoxy-1,2-dihydrophenyl)acetyl-CoA isomerase: echA3, paaG1.
(7) 5-Carboxy-2-pentenoyl-CoA <=> (3S)-3-Hydroxyadipyl-CoA. 5-Carboxy-2-pentenoyl-CoA + H2O <=> (3S)-3-Hydroxyadipyl-CoA (R06942, EC 4.2.1.17). Catalysed by enoyl-CoA hydratase: echA1; 3-hydroxyacyl-CoA dehydrogenase / enoyl-CoA hydratase / 3-hydroxybutyryl-CoA epimerase: fadJ2.
(8) (3S)-3-Hydroxyadipyl-CoA <=> 3-Oxoadipyl-CoA. (3S)-3-Hydroxyadipyl-CoA + NAD+ <=> 3-Oxoadipyl-CoA + NADH + H+ (R06941, EC 1.1.1.157, 1.1.1.35). Catalysed by 3-hydroxybutyryl-CoA dehydrogenase: mmgB1 (FIU93_06220), mmgB2 (FIU93_07050), mmgB3 (FIU93_14190); 3-hydroxyacyl-CoA dehydrogenase / enoyl-CoA hydratase / 3-hydroxybutyryl-CoA epimerase: fadJ2.
(9) 3-Oxoadipyl-CoA <=> Succinyl-CoA. Reaction R00829. No gene is listed for this step.

[Reaction sequence 69 (genes listed for only part of it)]
(1) Glycine <=> L-Serine. Reaction R00945 (glyA1, glyA2), as in step 1 of reaction sequence 28.
(2) L-Serine <=> Hydroxypyruvate. L-Serine + Glyoxylate <=> Hydroxypyruvate + Glycine (R00588, EC 2.6.1.45). Catalysed by alanine-glyoxylate transaminase / serine-glyoxylate transaminase / serine-pyruvate transaminase: FIU93_04565.
(3) Hydroxypyruvate <=> D-Glycerate. D-Glycerate + NAD+ <=> Hydroxypyruvate + NADH + H+ (R01388, EC 1.1.1.26, 1.1.1.81). Catalysed by glyoxylate reductase: FIU93_05865; glyoxylate/hydroxypyruvate reductase: ghrA (FIU93_10875).
(4) D-Glycerate <=> 2-Phospho-D-glycerate. D-Glycerate + ATP <=> 2-Phospho-D-glycerate + ADP (R08572, EC 2.7.1.165). Catalysed by glycerate 2-kinase: ttuD1 (FIU93_08895), ttuD2 (FIU93_11255), ttuD3 (FIU93_13950).
(5) 2-Phospho-D-glycerate <=> Phosphoenolpyruvate. Reaction R00658 (eno), as in step 2 of reaction sequence 9.
(6) Phosphoenolpyruvate <=> Oxaloacetate. Reaction R00345. No gene is listed for this step.
(7) Oxaloacetate <=> (S)-Malate. Reaction R00342 (mdh1), as in step 10 of reaction sequence 3.
(8) (S)-Malate <=> L-Malyl-CoA. Reaction R01256. No gene is listed for this step.
(9) L-Malyl-CoA <=> Glyoxylate. Reaction R00473 (mcl2), as in step 10 of reaction sequence 55.
(10) Glyoxylate <=> Glycine. Reaction R00588 (FIU93_04565), as in step 2 of reaction sequence 69.

[Reaction sequence 70 (genes listed for only part of it)]
(1) Chorismate <=> 4-Hydroxybenzoate. Reaction R01302. No gene is listed for this step.
(2) 4-Hydroxybenzoate + all-trans-Polyprenyl diphosphate <=> 4-Hydroxy-3-polyprenylbenzoate. all-trans-Polyprenyl diphosphate + 4-Hydroxybenzoate <=> 4-Hydroxy-3-polyprenylbenzoate + Diphosphate (R05000, EC 2.5.1.39). Catalysed by 4-hydroxybenzoate polyprenyltransferase: ubiA (FIU93_00800).
(3) 4-Hydroxy-3-polyprenylbenzoate <=> 2-Polyprenylphenol. 2-Polyprenylphenol + CO2 <=> 4-Hydroxy-3-polyprenylbenzoate (R04985, EC 4.1.1.98). Catalysed by 4-hydroxy-3-polyprenylbenzoate decarboxylase: ubiD (FIU93_29400); flavin prenyltransferase: bsdB (FIU93_29405).
(4) 2-Polyprenylphenol <=> 2-Polyprenyl-6-hydroxyphenol. 2-Polyprenylphenol + Prephenate + Acceptor <=> 2-Polyprenyl-6-hydroxyphenol + Phenylpyruvate + CO2 + Reduced acceptor (R13439, EC 1.97.1.15). Catalysed by 2-(all-trans-polyprenyl)phenol 6-hydroxylase (prephenate) UbiU: yhbU (FIU93_29390); 2-(all-trans-polyprenyl)phenol 6-hydroxylase (prephenate) UbiV: FIU93_29385.
(5) 2-Polyprenyl-6-hydroxyphenol <=> 2-Polyprenyl-6-methoxyphenol. 2-Polyprenyl-6-hydroxyphenol + S-Adenosyl-L-methionine <=> 2-Polyprenyl-6-methoxyphenol + S-Adenosyl-L-homocysteine (R08769, EC 2.1.1.222). Catalysed by 2-polyprenyl-6-hydroxyphenyl methylase / 3-demethylubiquinone-9 3-methyltransferase: ubiG2 (FIU93_09095).
(6) 2-Polyprenyl-6-methoxyphenol <=> 2-Methoxy-6-all-trans-polyprenyl-1,4-benzoquinol. 2-Polyprenyl-6-methoxyphenol + Prephenate + Acceptor <=> 2-Methoxy-6-all-trans-polyprenyl-1,4-benzoquinol + Phenylpyruvate + CO2 + Reduced acceptor (R13440, EC 1.97.1.15). Catalysed by 2-(all-trans-polyprenyl)phenol 6-hydroxylase (prephenate) UbiU: yhbU; 2-(all-trans-polyprenyl)phenol 6-hydroxylase (prephenate) UbiV: FIU93_29385.
(7) 2-Methoxy-6-all-trans-polyprenyl-1,4-benzoquinol <=> 5-Methoxy-2-methyl-3-(all-trans-polyprenyl)benzene-1,4-diol. S-Adenosyl-L-methionine + 2-Methoxy-6-all-trans-polyprenyl-1,4-benzoquinol <=> S-Adenosyl-L-homocysteine + 5-Methoxy-2-methyl-3-(all-trans-polyprenyl)benzene-1,4-diol (R09737, EC 2.1.1.201). Catalysed by demethylmenaquinone methyltransferase / 2-methoxy-6-polyprenyl-1,4-benzoquinol methylase: ubiE2 (FIU93_04070).
(8) 5-Methoxy-2-methyl-3-(all-trans-polyprenyl)benzene-1,4-diol <=> 3-Demethylubiquinol. 5-Methoxy-2-methyl-3-(all-trans-polyprenyl)benzene-1,4-diol + Prephenate + Acceptor <=> 3-Demethylubiquinol + Phenylpyruvate + CO2 + Reduced acceptor (R13441, EC 1.97.1.15). Catalysed by 2-(all-trans-polyprenyl)phenol 6-hydroxylase (prephenate) UbiU: yhbU; 2-(all-trans-polyprenyl)phenol 6-hydroxylase (prephenate) UbiV: FIU93_29385.
(9) 3-Demethylubiquinol <=> Ubiquinol. S-Adenosyl-L-methionine + 3-Demethylubiquinol <=> S-Adenosyl-L-homocysteine + Ubiquinol (R12657, EC 2.1.1.64). Catalysed by 2-polyprenyl-6-hydroxyphenyl methylase / 3-demethylubiquinone-9 3-methyltransferase: ubiG2.

[Reaction sequence 71]
(1) L-Glutamine <=> Carbamoyl phosphate. 2 ATP + L-Glutamine + HCO3- + H2O <=> 2 ADP + Orthophosphate + L-Glutamate + Carbamoyl phosphate (R00575, EC 6.3.5.5). Catalysed by carbamoyl-phosphate synthase large subunit: carB (FIU93_13655), FIU93_30465; carbamoyl-phosphate synthase small subunit: carA1 (FIU93_13670).
(2) Carbamoyl phosphate <=> N-Carbamoyl-L-aspartate. Carbamoyl phosphate + L-Aspartate <=> Orthophosphate + N-Carbamoyl-L-aspartate (R01397, EC 2.1.3.2). Catalysed by aspartate carbamoyltransferase catalytic subunit: pyrB (FIU93_23410).
(3) N-Carbamoyl-L-aspartate <=> (S)-Dihydroorotate. (S)-Dihydroorotate + H2O <=> N-Carbamoyl-L-aspartate (R01993, EC 3.5.2.3). Catalysed by dihydroorotase: lhyD (FIU93_00220), pyrC (FIU93_23415).
(4) (S)-Dihydroorotate <=> Orotate. (S)-Dihydroorotate + Quinone <=> Orotate + Hydroquinone (R01868, EC 1.3.5.2). Catalysed by dihydroorotate dehydrogenase: pyrD (FIU93_27990).
(5) Orotate + 5-Phospho-alpha-D-ribose 1-diphosphate <=> Orotidine 5'-phosphate. Orotidine 5'-phosphate + Diphosphate <=> Orotate + 5-Phospho-alpha-D-ribose 1-diphosphate (R01870, EC 2.4.2.10). Catalysed by orotate phosphoribosyltransferase: pyrE (FIU93_24785).
(6) Orotidine 5'-phosphate <=> UMP. Orotidine 5'-phosphate <=> UMP + CO2 (R00965, EC 4.1.1.23). Catalysed by orotidine-5'-phosphate decarboxylase: pyrF (FIU93_05730).

[Reaction sequence 72 (genes listed for only part of it)]
(1) L-Leucine <=> 4-Methyl-2-oxopentanoate. L-Leucine + 2-Oxoglutarate <=> 4-Methyl-2-oxopentanoate + L-Glutamate (R01090, EC 2.6.1.42). Catalysed by branched-chain amino acid aminotransferase: ilvE1, ilvE2.
(2) 4-Methyl-2-oxopentanoate + Enzyme N6-(lipoyl)lysine => [Dihydrolipoyllysine-residue (2-methylpropanoyl)transferase] S-(3-methylbutanoyl)dihydrolipoyllysine. Reaction R07601 then R07602. No gene is listed for this step.
(3) [Dihydrolipoyllysine-residue (2-methylpropanoyl)transferase] S-(3-methylbutanoyl)dihydrolipoyllysine <=> 3-Methylbutanoyl-CoA + Enzyme N6-(dihydrolipoyl)lysine. Reaction R04097. No gene is listed for this step.
(4) Enzyme N6-(dihydrolipoyl)lysine <=> Enzyme N6-(lipoyl)lysine. Reaction R07618 (lpd1, lpd2), as in step 6 of reaction sequence 3.
(5) From the product of step 3: 3-Methylbutanoyl-CoA <=> 3-Methylcrotonyl-CoA. 3-Methylbutanoyl-CoA + FAD <=> 3-Methylcrotonyl-CoA + FADH2 (R04095, EC 1.3.8.4, 1.3.8.7). Catalysed by acyl-CoA dehydrogenase: bbsG1, bbsG2, acrC1, mmgC3, FIU93_27225; isovaleryl-CoA dehydrogenase: mmgC4 (FIU93_18835).
(6) 3-Methylcrotonyl-CoA <=> 3-Methylglutaconyl-CoA. ATP + 3-Methylcrotonyl-CoA + HCO3- <=> ADP + Orthophosphate + 3-Methylglutaconyl-CoA (R04138, EC 6.4.1.4). Catalysed by 3-methylcrotonyl-CoA carboxylase alpha subunit: accA2 (FIU93_08730); 3-methylcrotonyl-CoA carboxylase beta subunit: FIU93_08750.
(7) 3-Methylglutaconyl-CoA <=> (S)-3-Hydroxy-3-methylglutaryl-CoA. (S)-3-Hydroxy-3-methylglutaryl-CoA <=> 3-Methylglutaconyl-CoA + H2O (R02085, EC 4.2.1.18). Catalysed by methylglutaconyl-CoA hydratase: echA2 (FIU93_08715).
(8) (S)-3-Hydroxy-3-methylglutaryl-CoA <=> Acetoacetate. (S)-3-Hydroxy-3-methylglutaryl-CoA <=> Acetyl-CoA + Acetoacetate (R01360, EC 4.1.3.4). Catalysed by hydroxymethylglutaryl-CoA lyase: yngG (FIU93_08720).

[Reaction sequence 73]
(1) UDP <=> dUDP. Reaction R02018 (nrdJ), as in step 7 of reaction sequence 66.
(2) dUDP <=> dUTP. Reaction R02331 (ndk), as in step 8 of reaction sequence 66.
(3) dUTP <=> dUMP. dUTP + H2O <=> dUMP + Diphosphate (R02100, EC 3.6.1.23). Catalysed by dUTP diphosphatase: dut (FIU93_05400).
(4) dUMP <=> dTMP. dUMP + 5,10-Methylenetetrahydrofolate <=> Dihydrofolate + dTMP (R02101, EC 2.1.1.45). Catalysed by thymidylate synthase: thyA (FIU93_14975).
(5) dTMP <=> dTDP. ATP + dTMP <=> ADP + dTDP (R02094, EC 2.7.4.9). Catalysed by dTMP kinase: tmk (FIU93_20250).
(6) dTDP <=> dTTP. ATP + dTDP <=> ADP + dTTP (R02093, EC 2.7.4.6). Catalysed by nucleoside-diphosphate kinase: ndk.

[Reaction sequence 74 (genes listed for only part of it)]
(1) L-Tryptophan <=> L-Formylkynurenine. L-Tryptophan + Oxygen <=> L-Formylkynurenine (R00678, EC 1.13.11.11). Catalysed by tryptophan 2,3-dioxygenase: kynA (FIU93_11325).
(2) L-Formylkynurenine <=> L-Kynurenine. L-Formylkynurenine + H2O <=> Formate + L-Kynurenine (R01959, EC 3.5.1.9). Catalysed by arylformamidase: kynB1 (FIU93_01825).
(3) L-Kynurenine <=> 3-Hydroxy-L-kynurenine. Reaction R01960. No gene is listed for this step.
(4) 3-Hydroxy-L-kynurenine <=> 3-Hydroxyanthranilate. 3-Hydroxy-L-kynurenine + H2O <=> 3-Hydroxyanthranilate + L-Alanine (R02668, EC 3.7.1.3). Catalysed by kynureninase: kynU1 (FIU93_01835), kynU2 (FIU93_25470).
(5) 3-Hydroxyanthranilate <=> 2-Amino-3-carboxymuconate semialdehyde. Reaction R02665. No gene is listed for this step.
(6) 2-Amino-3-carboxymuconate semialdehyde <=> Quinolinate. Quinolinate + H2O <=> 2-Amino-3-carboxymuconate semialdehyde (R04293). Non-enzymatic.
(7) Quinolinate <=> Nicotinate D-ribonucleotide. Reaction R03348 (nadC1, nadC2), as in step 3 of reaction sequence 16.
(8) Nicotinate D-ribonucleotide <=> Deamino-NAD+. Reaction R03005 (nadD, FIU93_24335), as in step 4 of reaction sequence 16.
(9) Deamino-NAD+ <=> NAD+. Reaction R00189 (nadE), as in step 5 of reaction sequence 16.

[Reaction sequence 75 (genes listed for only part of it)]
(1) Sulfur-carrier protein <=> Adenylyl-[sulfur-carrier protein]. Reaction R07459. No gene is listed for this step.
(2) Adenylyl-[sulfur-carrier protein] <=> Thiocarboxy-[sulfur-carrier protein]. Reaction R07461. No gene is listed for this step.
(3) New starting compound: Glycine <=> Iminoglycine. Glycine + Oxygen <=> Iminoglycine + Hydrogen peroxide (R07463, EC 1.4.3.19). Catalysed by glycine oxidase: FIU93_23240, hcnC2 (FIU93_26180).
(4) 1-Deoxy-D-xylulose 5-phosphate + Iminoglycine + Thiocarboxy-[sulfur-carrier protein] <=> 2-[(2R,5Z)-2-Carboxy-4-methylthiazol-5(2H)-ylidene]ethyl phosphate. 1-Deoxy-D-xylulose 5-phosphate + Iminoglycine + Thiocarboxy-[sulfur-carrier protein] <=> 2-[(2R,5Z)-2-Carboxy-4-methylthiazol-5(2H)-ylidene]ethyl phosphate + Sulfur-carrier protein + 2 H2O (R10247, EC 2.8.1.10). Catalysed by thiazole synthase: thiG (FIU93_23230).
(5) 2-[(2R,5Z)-2-Carboxy-4-methylthiazol-5(2H)-ylidene]ethyl phosphate <=> 2-(2-Carboxy-4-methylthiazol-5-yl)ethyl phosphate. Reaction R09977. No gene is listed for this step.
(6) New starting compound: Aminoimidazole ribotide <=> 4-Amino-2-methyl-5-(phosphooxymethyl)pyrimidine. Aminoimidazole ribotide + S-Adenosyl-L-methionine <=> 4-Amino-2-methyl-5-(phosphooxymethyl)pyrimidine + 5'-Deoxyadenosine + L-Methionine + Formate + CO (R03472, EC 4.1.99.17). Catalysed by phosphomethylpyrimidine synthase: thiC (FIU93_31325).
(7) 4-Amino-2-methyl-5-(phosphooxymethyl)pyrimidine <=> 4-Amino-5-hydroxymethyl-2-methylpyrimidine diphosphate. Reaction R04509 (thiD), as in step 3 of reaction sequence 35.
(8) 4-Amino-5-hydroxymethyl-2-methylpyrimidine diphosphate + 2-(2-Carboxy-4-methylthiazol-5-yl)ethyl phosphate <=> Thiamin monophosphate. 4-Amino-5-hydroxymethyl-2-methylpyrimidine diphosphate + 2-(2-Carboxy-4-methylthiazol-5-yl)ethyl phosphate <=> Thiamin monophosphate + Diphosphate + CO2 (R10712, EC 2.5.1.3). Catalysed by thiamine-phosphate pyrophosphorylase: FIU93_10390, thiE.
(9) Thiamin monophosphate <=> Thiamin diphosphate. ATP + Thiamin monophosphate <=> ADP + Thiamin diphosphate (R00617, EC 2.7.4.16). Catalysed by thiamine-monophosphate kinase: thiL (FIU93_24665).

[Reaction sequence 76]
(1) L-Tyrosine <=> 3-(4-Hydroxyphenyl)pyruvate. L-Tyrosine + 2-Oxoglutarate <=> 3-(4-Hydroxyphenyl)pyruvate + L-Glutamate (R00734, EC 2.6.1.1, 2.6.1.9). Catalysed by aspartate aminotransferase: FIU93_13590; histidinol-phosphate aminotransferase: hisC1, hisC2, hisC3.
(2) 3-(4-Hydroxyphenyl)pyruvate <=> Homogentisate. 3-(4-Hydroxyphenyl)pyruvate + Oxygen <=> Homogentisate + CO2 (R02521, EC 1.13.11.27). Catalysed by 4-hydroxyphenylpyruvate dioxygenase: hpd1 (FIU93_05350).
(3) Homogentisate <=> 4-Maleylacetoacetate. Homogentisate + Oxygen <=> 4-Maleylacetoacetate (R02519, EC 1.13.11.5). Catalysed by homogentisate 1,2-dioxygenase: hmgA (FIU93_26365).
(4) 4-Maleylacetoacetate <=> 4-Fumarylacetoacetate (R03181, EC 5.2.1.2). Catalysed by maleylacetoacetate isomerase: nagL1 (FIU93_04950).
(5) 4-Fumarylacetoacetate <=> Acetoacetate + Fumarate. Acetoacetate + Fumarate <=> 4-Fumarylacetoacetate + H2O (R01364, EC 3.7.1.2). Catalysed by fumarylacetoacetate (FAA) hydrolase: FIU93_26360.

[Reaction sequence 77 (genes listed for only part of it)]
(1) D-Erythrose 4-phosphate <=> 4-Phospho-D-erythronate. Reaction R01825. No gene is listed for this step.
(2) 4-Phospho-D-erythronate <=> 2-Oxo-3-hydroxy-4-phosphobutanoate. Reaction R04210. No gene is listed for this step.
(3) 2-Oxo-3-hydroxy-4-phosphobutanoate <=> O-Phospho-4-hydroxy-L-threonine. O-Phospho-4-hydroxy-L-threonine + 2-Oxoglutarate <=> 2-Oxo-3-hydroxy-4-phosphobutanoate + L-Glutamate (R05085, EC 2.6.1.52). Catalysed by phosphoserine aminotransferase: serC.
(4) O-Phospho-4-hydroxy-L-threonine <=> 2-Amino-3-oxo-4-phosphonooxybutyrate. O-Phospho-4-hydroxy-L-threonine + NAD+ <=> 2-Amino-3-oxo-4-phosphonooxybutyrate + NADH + H+ (R05681, EC 1.1.1.262). Catalysed by 4-hydroxythreonine-4-phosphate dehydrogenase: pdxA1 (FIU93_16595), pdxA2 (FIU93_23840).
(5) 2-Amino-3-oxo-4-phosphonooxybutyrate <=> 3-Amino-2-oxopropyl phosphate. 2-Amino-3-oxo-4-phosphonooxybutyrate <=> 3-Amino-2-oxopropyl phosphate + CO2 (R07406, EC 1.1.1.262). Catalysed by 4-hydroxythreonine-4-phosphate dehydrogenase: pdxA1, pdxA2.
(6) 3-Amino-2-oxopropyl phosphate <=> Pyridoxine phosphate. 3-Amino-2-oxopropyl phosphate + 1-Deoxy-D-xylulose 5-phosphate <=> Pyridoxine phosphate + Orthophosphate + 2 H2O (R05838, EC 2.6.99.2). Catalysed by pyridoxine 5-phosphate synthase: pdxJ (FIU93_15300).
(7) Pyridoxine phosphate <=> Pyridoxal phosphate. Pyridoxine phosphate + Oxygen <=> Hydrogen peroxide + Pyridoxal phosphate (R00278, EC 1.4.3.5). Catalysed by pyridoxamine 5'-phosphate oxidase: pdxH (FIU93_28485).

[Reaction sequence 78 (genes listed for only part of it)]
(1) Betaine <=> N,N-Dimethylglycine. Reaction R13016. No gene is listed for this step.
(2) N,N-Dimethylglycine <=> Sarcosine. N,N-Dimethylglycine + Tetrahydrofolate + Electron-transferring flavoprotein <=> Sarcosine + 5,10-Methylenetetrahydrofolate + Reduced electron-transferring flavoprotein (R01565, EC 1.5.8.4). Catalysed by dimethylglycine dehydrogenase: mlr1 (FIU93_10825).
(3) Sarcosine <=> Glycine. Sarcosine + H2O + Oxygen <=> Glycine + Formaldehyde + Hydrogen peroxide (R00610, EC 1.5.3.1). Catalysed by sarcosine oxidase, subunit alpha: gcvT2 (FIU93_22025); sarcosine oxidase, subunit beta: soxB (FIU93_22015); sarcosine oxidase, subunit delta: FIU93_22020; sarcosine oxidase, subunit gamma: FIU93_22030. Alternatively: Sarcosine + Tetrahydrofolate + Oxygen <=> Glycine + 5,10-Methylenetetrahydrofolate + Hydrogen peroxide (R12967, EC 1.5.3.24). Catalysed by sarcosine oxidase, subunit alpha: gcvT2; sarcosine oxidase, subunit beta: soxB; sarcosine oxidase, subunit delta: FIU93_22020; sarcosine oxidase, subunit gamma: FIU93_22030.
(4) Glycine <=> L-Serine. Reaction R00945 (glyA1, glyA2), as in step 1 of reaction sequence 28.
(5) L-Serine <=> Pyruvate. L-Serine <=> Pyruvate + Ammonia (R00220, EC 4.3.1.17, 4.3.1.19). Catalysed by L-serine dehydratase: sdaB (FIU93_01840); threonine dehydratase: ilvA (FIU93_01165), tdcB1 (FIU93_15625), tdcB2 (FIU93_20650), tdcB3 (FIU93_24740).

[Reaction sequence 79 (genes listed for only part of it)]
(1) Oxaloacetate + Propanoyl-CoA <=> 2-Methylcitrate. Reaction R00931. No gene is listed for this step.
(2) 2-Methylcitrate <=> 2-Methyl-trans-aconitate. Reaction R11263. No gene is listed for this step.
(3) 2-Methyl-trans-aconitate <=> (Z)-But-2-ene-1,2,3-tricarboxylate. Reaction R11264. No gene is listed for this step.
(4) (Z)-But-2-ene-1,2,3-tricarboxylate <=> (2S,3R)-3-Hydroxybutane-1,2,3-tricarboxylate. (2S,3R)-3-Hydroxybutane-1,2,3-tricarboxylate <=> (Z)-But-2-ene-1,2,3-tricarboxylate + H2O (R04425, EC 4.2.1.99). Catalysed by aconitate hydratase 2 / 2-methylisocitrate dehydratase: acnB; aconitate hydratase A / 2-methylisocitrate dehydratase: acnA.
(5) (2S,3R)-3-Hydroxybutane-1,2,3-tricarboxylate <=> Succinate. (2S,3R)-3-Hydroxybutane-1,2,3-tricarboxylate <=> Pyruvate + Succinate (R00409, EC 4.1.3.30). Catalysed by methylisocitrate lyase: prpB (FIU93_09660).
(6) Succinate <=> Fumarate. Reaction R02164 (sdhA, sdhB, sdhC, FIU93_03565), as in step 8 of reaction sequence 3.
(7) Fumarate <=> (S)-Malate. Reaction R01082 (fumA, fumC), as in step 9 of reaction sequence 3.
(8) (S)-Malate <=> Oxaloacetate. Reaction R00342 (mdh1), as in step 10 of reaction sequence 3.

[Reaction sequence 80 (genes listed for only part of it)]
(1) D-Glucose 1-phosphate <=> UDP-glucose. Reaction R00289 (gtaB), as in step 3 of reaction sequence 39.
(2) UDP-glucose <=> UDP-glucuronate. Reaction R00286 (tuaD), as in step 1 of reaction sequence 53.
(3) UDP-glucuronate <=> beta-D-Glucuronoside. Reaction R01383. No gene is listed for this step.
(4) beta-D-Glucuronoside <=> D-Glucuronate. H2O + beta-D-Glucuronoside <=> D-Glucuronate + Alcohol (R01478, EC 3.2.1.31). Catalysed by beta-glucuronidase: uidA (FIU93_09520).
(5) D-Glucuronate <=> L-Gulonate. Reaction R01481. No gene is listed for this step.
(6) L-Gulonate <=> L-Gulono-1,4-lactone. L-Gulono-1,4-lactone + H2O <=> L-Gulonate (R02933, EC 3.1.1.17). Catalysed by gluconolactonase: gnl (FIU93_29105).
(7) L-Gulono-1,4-lactone => Ascorbate. Reaction R03184 then R00647 or R10053. No gene is listed for this step.

[Reaction sequence 81]
(1) Sulfate <=> Adenylyl sulfate. ATP + Sulfate <=> Diphosphate + Adenylyl sulfate (R00529, EC 2.7.7.4). Catalysed by bifunctional enzyme CysN/CysC: cysNC (FIU93_26200); sulfate adenylyltransferase subunit 2: cysD (FIU93_26205).
(2) Adenylyl sulfate <=> 3'-Phosphoadenylyl sulfate. ATP + Adenylyl sulfate <=> ADP + 3'-Phosphoadenylyl sulfate (R00509, EC 2.7.1.25). Catalysed by bifunctional enzyme CysN/CysC: cysNC.
(3) 3'-Phosphoadenylyl sulfate <=> Sulfite. Thioredoxin + 3'-Phosphoadenylyl sulfate <=> Thioredoxin disulfide + Sulfite + Adenosine 3',5'-bisphosphate (R02021, EC 1.8.4.8). Catalysed by phosphoadenosine phosphosulfate reductase: cysH (FIU93_01675).
(4) Sulfite <=> Hydrogen sulfide. Hydrogen sulfide + 3 NADP+ + 3 H2O <=> Sulfite + 3 NADPH + 3 H+ (R00858, EC 1.8.1.2). Catalysed by sulfite reductase (NADPH) hemoprotein beta-component: sir (FIU93_01680).

[Reaction sequence 82 (genes listed for only part of it)]
(1) D-Galacturonate <=> D-Tagaturonate (R01983, EC 5.3.1.12). Catalysed by glucuronate isomerase: uxaC.
(2) D-Tagaturonate <=> D-Altronate. D-Altronate + NAD+ <=> D-Tagaturonate + NADH + H+ (R02555, EC 1.1.1.58). Catalysed by tagaturonate reductase: uxaB (FIU93_29140).
(3) D-Altronate <=> 2-Dehydro-3-deoxy-D-gluconate. Reaction R01540. No gene is listed for this step.
(4) 2-Dehydro-3-deoxy-D-gluconate <=> 2-Dehydro-3-deoxy-6-phospho-D-gluconate. Reaction R01541 (kdgK1, kdgK2), as in step 4 of reaction sequence 21.
(5) 2-Dehydro-3-deoxy-6-phospho-D-gluconate <=> Pyruvate + D-Glyceraldehyde 3-phosphate. Reaction R05605 (eda), as in step 5 of reaction sequence 21.

[Reaction sequence 83 (genes listed for only part of it)]
(1) D-Glucose 1-phosphate <=> CDP-glucose. CTP + D-Glucose 1-phosphate <=> Diphosphate + CDP-glucose (R00956, EC 2.7.7.33). Catalysed by glucose-1-phosphate cytidylyltransferase: rfbF (FIU93_30555).
(2) CDP-glucose <=> CDP-4-dehydro-6-deoxy-D-glucose. CDP-glucose <=> CDP-4-dehydro-6-deoxy-D-glucose + H2O (R02426, EC 4.2.1.45). Catalysed by CDP-glucose 4,6-dehydratase: rfbG (FIU93_30550).
(3) CDP-4-dehydro-6-deoxy-D-glucose <=> CDP-4-dehydro-3,6-dideoxy-D-glucose. CDP-4-dehydro-3,6-dideoxy-D-glucose + NAD+ + H2O <=> CDP-4-dehydro-6-deoxy-D-glucose + NADH + H+ (R03391, EC 1.17.1.1). Catalysed by CDP-4-dehydro-6-deoxyglucose reductase, E1: pglE (FIU93_04510), vioA (FIU93_30545). Alternatively: CDP-4-dehydro-3,6-dideoxy-D-glucose + NADP+ + H2O <=> CDP-4-dehydro-6-deoxy-D-glucose + NADPH + H+ (R03392, EC 1.17.1.1). Catalysed by CDP-4-dehydro-6-deoxyglucose reductase, E1: pglE, vioA.
(4) CDP-4-dehydro-3,6-dideoxy-D-glucose <=> CDP-abequose. Reaction R08711. No gene is listed for this step.

[Reaction sequence 84]
(1) Chorismate <=> Prephenate (R01715, EC 5.4.99.5). Catalysed by chorismate mutase: tyrA1 (FIU93_06025); chorismate mutase: aroQ1 (FIU93_16470); chorismate mutase / prephenate dehydratase: FIU93_06550.
(2) Prephenate <=> Phenylpyruvate. Prephenate <=> Phenylpyruvate + H2O + CO2 (R01373, EC 4.2.1.51). Catalysed by prephenate dehydratase: pheA (FIU93_03705); chorismate mutase / prephenate dehydratase: FIU93_06550.
(3) Phenylpyruvate <=> L-Phenylalanine. L-Phenylalanine + 2-Oxoglutarate <=> Phenylpyruvate + L-Glutamate (R00694, EC 2.6.1.1, 2.6.1.9). Catalysed by aspartate aminotransferase: FIU93_13590; histidinol-phosphate aminotransferase: hisC1, hisC2, hisC3.

[Reaction sequence 85 (genes listed for only part of it)]
(1) L-Glutamate <=> 4-Aminobutanoate. Reaction R00261. No gene is listed for this step.
(2) 4-Aminobutanoate <=> Succinate semialdehyde. 4-Aminobutanoate + Pyruvate <=> Succinate semialdehyde + L-Alanine (R10178, EC 2.6.1.96). Catalysed by 4-aminobutyrate---pyruvate transaminase: tpa2 (FIU93_01860).
(3) Succinate semialdehyde <=> Succinate. Succinate semialdehyde + NAD+ + H2O <=> Succinate + NADH + H+ (R00713, EC 1.2.1.16). Catalysed by succinate-semialdehyde dehydrogenase / glutarate-semialdehyde dehydrogenase: davD1 (FIU93_09640), davD2 (FIU93_22260), gabD2 (FIU93_27590), araE (FIU93_30955). Alternatively: Succinate semialdehyde + NADP+ + H2O <=> Succinate + NADPH + H+ (R00714, EC 1.2.1.16, 1.2.1.79). Catalysed by succinate-semialdehyde dehydrogenase / glutarate-semialdehyde dehydrogenase: davD1, davD2, gabD2, araE.

[Reaction sequence 86 (genes listed for only part of it)]
(1) L-Methionine <=> S-Adenosyl-L-methionine. Orthophosphate + Diphosphate + S-Adenosyl-L-methionine <=> ATP + L-Methionine + H2O (R00177, EC 2.5.1.6). Catalysed by S-adenosylmethionine synthetase: metK1 (FIU93_03945), metK2 (FIU93_13750).
(2) S-Adenosyl-L-methionine <=> S-Adenosyl-L-homocysteine. S-Adenosyl-L-methionine + DNA cytosine <=> S-Adenosyl-L-homocysteine + 5-Methylcytosine in DNA (R04858, EC 2.1.1.37). Catalysed by DNA (cytosine-5)-methyltransferase 1: hhaIM (FIU93_22865).
(3) S-Adenosyl-L-homocysteine <=> L-Homocysteine. S-Adenosyl-L-homocysteine + H2O <=> Adenosine + L-Homocysteine (R00192, EC 3.13.2.1). Catalysed by adenosylhomocysteinase: ahcY1 (FIU93_03280), ahcY2 (FIU93_03540).
(4) L-Serine + L-Homocysteine <=> L-Cystathionine. Reaction R01290. No gene is listed for this step.

[Reaction sequence 87 (genes listed for only part of it)]
(1) Putrescine <=> gamma-L-Glutamylputrescine. Reaction R07414. No gene is listed for this step.
(2) gamma-L-Glutamylputrescine <=> gamma-Glutamyl-gamma-aminobutyraldehyde. gamma-L-Glutamylputrescine + H2O + Oxygen <=> gamma-Glutamyl-gamma-aminobutyraldehyde + Ammonia + Hydrogen peroxide (R07415, EC 1.4.3.-). Catalysed by gamma-glutamylputrescine oxidase: puuB4 (FIU93_28530).
(3) gamma-Glutamyl-gamma-aminobutyraldehyde <=> 4-(L-gamma-Glutamylamino)butanoate. gamma-Glutamyl-gamma-aminobutyraldehyde + NAD+ + H2O <=> 4-(L-gamma-Glutamylamino)butanoate + NADH + H+ (R07417, EC 1.2.1.99). Catalysed by 4-(gamma-glutamylamino)butanal dehydrogenase: puuC1 (FIU93_04260), puuC2 (FIU93_12395). Alternatively: gamma-Glutamyl-gamma-aminobutyraldehyde + NADP+ + H2O <=> 4-(L-gamma-Glutamylamino)butanoate + NADPH + H+ (R07418, EC 1.2.1.99). Catalysed by 4-(gamma-glutamylamino)butanal dehydrogenase: puuC1, puuC2.
(4) 4-(L-gamma-Glutamylamino)butanoate <=> 4-Aminobutanoate. Reaction R07419. No gene is listed for this step.

[Reaction sequence 88 (genes listed for only part of it)]
(1) D-Ribulose 5-phosphate <=> D-Arabinose 5-phosphate. D-Arabinose 5-phosphate <=> D-Ribulose 5-phosphate (R01530, EC 5.3.1.13). Catalysed by arabinose-5-phosphate isomerase: kdsD (FIU93_10075).
(2) D-Arabinose 5-phosphate <=> 3-Deoxy-D-manno-octulosonate 8-phosphate. 3-Deoxy-D-manno-octulosonate 8-phosphate + Orthophosphate <=> Phosphoenolpyruvate + D-Arabinose 5-phosphate + H2O (R03254, EC 2.5.1.55). Catalysed by 2-dehydro-3-deoxyphosphooctonate aldolase (KDO 8-P synthase): kdsA (FIU93_20480).
(3) 3-Deoxy-D-manno-octulosonate 8-phosphate <=> 3-Deoxy-D-manno-octulosonate. Reaction R03350. No gene is listed for this step.
(4) 3-Deoxy-D-manno-octulosonate <=> CMP-3-deoxy-D-manno-octulosonate. CTP + 3-Deoxy-D-manno-octulosonate <=> Diphosphate + CMP-3-deoxy-D-manno-octulosonate (R03351, EC 2.7.7.38). Catalysed by 3-deoxy-manno-octulosonate cytidylyltransferase (CMP-KDO synthetase): kdsB (FIU93_03700).

[Reaction sequence 89 (genes listed for only part of it)]
(1) L-Valine <=> 3-Methyl-2-oxobutanoic acid. Reaction R01214 (ilvE1, ilvE2), as in step 5 of reaction sequence 4.
(2) 3-Methyl-2-oxobutanoic acid <=> 2-Dehydropantoate. 5,10-Methylenetetrahydrofolate + 3-Methyl-2-oxobutanoic acid + H2O <=> Tetrahydrofolate + 2-Dehydropantoate (R01226, EC 2.1.2.11). Catalysed by 3-methyl-2-oxobutanoate hydroxymethyltransferase: panB (FIU93_02635).
(3) 2-Dehydropantoate <=> (R)-Pantoate. Reaction R02472. No gene is listed for this step.
(4) New starting compound: L-Aspartate <=> beta-Alanine. Reaction R00489. No gene is listed for this step.

The pathway described above: Metabolic pathways - Labrenzia sp. THAF35
KEGG pathway labt01100
